AAA044O16 (joshamilton/Hamilton_acI_2017): Terpenoid backbone biosynthesis
Organism: an organism or community that the file does not name
10 reactions and 6 genes.
The model file names no subsystems; reactions are grouped by the subsystem or pathway that their identifiers have in BiGG, VMH, KEGG or MetaCyc, so a group may be only a fragment of its pathway.

1. ATP: 4-(Cytidine 5'-diphospho)-2-C-methyl-D-erythritol (rxn03908_c), EC 2.7.1.148
   4--cytidine5-diphospho-2-C-methyl-D-erythritol <=> 2-phospho-4--cytidine5-diphospho-2-C-methyl-D-erythritol  (cytosol)
   Genes: AAA044O16_CDS_2197

2. 2-Phospho-4-(cytidine 5'-diphospho)-2-C-methyl-D-erythritol (rxn03910_c), EC 4.6.1.12
   2-phospho-4--cytidine5-diphospho-2-C-methyl-D-erythritol <=> CMP + 2-C-methyl-D-erythritol2-4-cyclodiphosphate  (cytosol)
   Genes: AAA044O16_CDS_2248

3. isopentenyl-diphosphate:NAD(P)+ oxidoreductase (rxn04113_c), EC 1.17.1.2
   1-Hydroxy-2-methyl-2-butenyl 4-diphosphate => Isopentenyldiphosphate  (cytosol)
   Genes: AAA044O16_CDS_2166

4. trans,trans-Farnesyl-diphosphate:isopentenyl-diphosphate (rxn01486_c), EC 2.5.1.29
   Isopentenyldiphosphate + Farnesyldiphosphate => Geranylgeranyl diphosphate  (cytosol)
   Genes: AAA044O16_CDS_2380 or AAA044O16_CDS_2789

5. Geranyl-diphosphate:isopentenyl-diphosphate geranyltrans-transferase (rxn01466_c), EC 2.5.1.10
   Isopentenyldiphosphate + Geranyldiphosphate => Farnesyldiphosphate  (cytosol)
   Genes: AAA044O16_CDS_2380 or unknown genes and AAA044O16_CDS_2789 and unknown gene)

6. Dimethylallyl-diphosphate:isopentenyl-diphosphate (rxn01213_c), EC 2.5.1.1
   Isopentenyldiphosphate + DMAPP => Geranyldiphosphate  (cytosol)
   Genes: unknown genes and AAA044O16_CDS_2789 and unknown gene

7. dimethyallyl diphosphate:NADP+ oxidoreductase (rxn04996_c), EC 1.17.1.2
   1-Hydroxy-2-methyl-2-butenyl 4-diphosphate => DMAPP  (cytosol)
   Genes: AAA044O16_CDS_2166

8. 1-Deoxy-D-xylulose-5-phosphate isomeroreductase (rxn03958_c), EC 1.1.1.267
   2-C-methyl-D-erythritol4-phosphate <=> 1-deoxy-D-xylulose5-phosphate  (cytosol)
   Genes: AAA044O16_CDS_2541

9. 1-hydroxy-2-methyl-2-(E)-butenyl 4-diphosphate reductase (ipdp) (rxn08756_c), EC 1.17.1.2
   1-Hydroxy-2-methyl-2-butenyl 4-diphosphate => Isopentenyldiphosphate  (cytosol)
   Genes: AAA044O16_CDS_2166

10. 1-hydroxy-2-methyl-2-(E)-butenyl 4-diphosphate reductase (dmpp) (rxn08352_c), EC 1.17.1.2
   1-Hydroxy-2-methyl-2-butenyl 4-diphosphate => DMAPP  (cytosol)
   Genes: AAA044O16_CDS_2166

Genes: AAA044O16_CDS_2248, AAA044O16_CDS_2380, AAA044O16_CDS_2789, AAA044O16_CDS_2197, AAA044O16_CDS_2166, AAA044O16_CDS_2541